CYTOCHROME METABOLISM in an organism or community that the file does not name
Subsystem of reduced_model_S38 (LewisLabUCSD/iCHO3K), a genome-scale metabolic model of an organism or community that the file does not name. It holds 9 reactions and 21 genes.

1. Fatty acid omega-hydroxylase (FAH1)
   H+ + o2 + NADPH + dodecanoate (n-c12:0) → h2o + NADP+ + omega hydroxy dodecanoate (n-c12:0)  (cytosol)
   Genes: (LOC100767149 or LOC100767921 or LOC100768211 or LOC100768783 or LOC100769255 or LOC100755384 or LOC100773614 or LOC100750743) and Por

2. Fatty acid omega-hydroxylase (FAH2)
   H+ + o2 + NADPH + tetradecanoate (n-c14:0) → h2o + NADP+ + omega hydroxy tetradecanoate (n-c14:0)  (cytosol)
   Genes: LOC100767149 or LOC100767921 or LOC100768211 or LOC100768783 or LOC100750743

3. Fatty acid omega-hydroxylase (FAH3), EC 1.14.13.
   H+ + o2 + NADPH + hexadecanoate (n-c16:0) → h2o + NADP+ + omega hydroxy hexadecanoate (n-c16:0)  (cytosol)
   Genes: LOC100767149 or LOC100767921 or LOC100768211 or LOC100768783 or LOC100750743

4. cytochrome P450 2A6 (P4502A6)
   H+ + o2 + NADPH + coumarin; 2h-1-benzopyran-2-one → h2o + NADP+ + umbelliferone; 7-hydroxy-2h-1-benzopyran-2-one  (cytosol)
   Genes: Cyp2a17 or LOC100772358

5. cytochrome P450 2C18 (P4502C18)
   H+ + 0.5 o2 + NADPH + antipyrene c → NADP+ + dmantipyrine c + methanol  (cytosol)
   Genes: (LOC100754462 or LOC100755851 or LOC100753681 or LOC100750508 or LOC100771066 or LOC100765891) and Por

6. cytochrome P450 2C9 (P4502C9)
   H+ + o2 + NADPH + tolbutamide c → h2o + NADP+ + 4mtolbutamide c  (cytosol)
   Genes: LOC100754177

7. cytochrome P450 2D6 (P4502D6)
   H+ + o2 + NADPH + debrisoquine c → h2o + NADP+ + 4hdebrisoquine c  (cytosol)
   Genes: LOC100750508 or LOC100771066 or LOC100751269

8. cytochrome P450 2F1 (P4502F1)
   H+ + o2 + NADPH + naphthalene → h2o + NADP+ + naphthalene epoxide  (cytosol)
   Genes: LOC100771787

9. cytochrome p450 4F12/4F2 (P4504F123r)
   o2 + H+ + NADPH + ebastine c → h2o + NADP+ + hydroxylated ebastine  (endoplasmic reticulum)
   Genes: LOC100766524